One subsystem of AGORA 1.03 Brevibacillus borstelensis AK1, a genome-scale metabolic model of Brevibacillus borstelensis AK1: 11 reactions and 12 genes.

reaction | equation | compartment | EC | gene rule | PMID
Fucokinase | ATP + L-fucose → ADP + L-Fucose 1-phosphate + H+ | cytosol | 2.7.1.52 | g.31926.CDS.3958 | -
mannose-1-phosphate guanylyltransferase | GTP + H+ + D-Mannose 1-phosphate → GDP-alpha-D-mannose(2-) + Diphosphate | cytosol | 2.7.7.13 | g.31926.CDS.780 or g.31926.CDS.780 | -
Mannose-1-Phosphate Guanylyltransferase (GDP) | GDP + H+ + D-Mannose 1-phosphate → GDP-alpha-D-mannose(2-) + phosphate | cytosol | 2.7.7.22 | g.31926.CDS.1597 or g.31926.CDS.1597 | -
Phosphomannomutase | D-Mannose 1-phosphate ⇌ D-Mannose 6-phosphate | cytosol | 5.4.2.8 | g.31926.CDS.1352 or g.31926.CDS.780 | -
Mannose-6-Phosphate Isomerase | D-Mannose 6-phosphate ⇌ D-Fructose 6-phosphate | cytosol | 5.3.1.8 | g.31926.CDS.3269 | -
UTP:D-Fructose-6-Phosphate 1-Phosphotransferase | D-Fructose 6-phosphate + UTP → D-Fructose 1,6-bisphosphate + H+ + UDP | cytosol | - | g.31926.CDS.994 or g.31926.CDS.1450 | -
xylose isomerase | D-glucose ⇌ D-Fructose | cytosol | 5.3.1.5 | g.31926.CDS.4146 or g.31926.CDS.4242 | -
Hexokinase (D-Fructose:ATP) | ATP + D-Fructose → ADP + D-Fructose 6-phosphate + H+ | cytosol | 2.7.1.1, 2.7.1.4 | - | -
Ketohexokinase | ATP + D-Fructose → ADP + D-Fructose 1-phosphate + H+ | cytosol | 2.7.1.3 | g.31926.CDS.1986 | -
D-Fructose 1-Phosphate D-Glyceraldehyde-3-Phosphate-Lyase | D-Fructose 1-phosphate ⇌ Dihydroxyacetone phosphate + D-Glyceraldehyde | cytosol | 4.1.2.13 | g.31926.CDS.2678 | -
Triokinase | ATP + D-Glyceraldehyde → ADP + Glyceraldehyde 3-phosphate + H+ | cytosol | 2.7.1.28 | g.31926.CDS.3578 | -

Genes: g.31926.CDS.2678, g.31926.CDS.3958, g.31926.CDS.1986, g.31926.CDS.780, g.31926.CDS.1597, g.31926.CDS.3269, g.31926.CDS.1352, g.31926.CDS.3578, g.31926.CDS.4146, g.31926.CDS.4242, g.31926.CDS.994, g.31926.CDS.1450

Subsystem: Fructose and mannose metabolism